One subsystem of HealthyGEM (ssbio/Alveolar-Macrophage), a genome-scale metabolic model of Homo sapiens: 4 reactions and 8 genes.

1. MAR06396
   dehydroascorbic acid + H+ + NADPH => ascorbate + NADP+  (cytosol)
   Genes: GLRX2 or GLRX

2. MAR08345
   D-glucurono-6,3-lactone + H2O <=> glucuronate + H+  (endoplasmic reticulum)

3. L-Gulono-1,4-lactone lactonohydrolase
   H2O + L-gulono-1,4-lactone <=> H+ + L-gulonate  (endoplasmic reticulum)
   Genes: RGN

4. D-Glucuronolactone:NAD+ oxidoreductase, EC 1.2.1.3
   D-glucurono-6,3-lactone + 2 H2O + NAD+ => D-glucarate + 3 H+ + NADH  (cytosol)
   Genes: ALDH3A2 or ALDH2 or ALDH1B1 or ALDH9A1 or ALDH7A1

Genes: GLRX2, GLRX, RGN, ALDH3A2, ALDH2, ALDH1B1, ALDH9A1, ALDH7A1

Subsystem: Ascorbate and aldarate metabolism